Organism: Escherichia coli (strain B / REL606)
Category: Metabolite Pathway / Metabolic
Propagated by homology from SMP0641418

Summary:
Phospholipids are membrane components in E. coli. The major phospholipids of E. coli are phosphatidylethanolamine, phosphatidylglycerol, and cardiolipin. All phospholipids contain sn-glycerol-3-phosphate esterified with fatty acids at the sn-1 and sn-2 positions. The reaction starts from a glycerone phosphate (dihydroxyacetone phosphate) produced in glycolysis. The glycerone phosphate is transformed into an sn-glycerol 3-phosphate (glycerol 3 phosphate) by NADPH-driven glycerol-3-phosphate dehydrogenase. sn-Glycerol 3-phosphate is transformed to a 1-acyl-sn-glycerol 3-phosphate (lysophosphatidic acid). This can be achieved by an sn-glycerol-3-phosphate acyltransferase that interacts either with a long-chain acyl-CoA or with an acyl-[acp]. The 1-acyl-sn-glycerol 3-phosphate is transformed into a 1,2-diacyl-sn-glycerol 3-phosphate (phosphatidic acid) through a 1-acylglycerol-3-phosphate O-acyltransferase. This compound is then converted into a CPD-diacylglycerol through a CTP phosphatidate cytididyltransferase. CPD-diacylglycerol can be transformed either into an L-1-phosphatidylserine or an L-1-phosphatidylglycerol-phosphate through a phosphatidylserine synthase or a phosphatidylglycerophosphate synthase, respectively. The L-1-phosphatidylserine transforms into L-1-phosphatidylethanolamine through a phosphatidylserine decarboxylase. On the other hand, L-1-phosphatidylglycerol-phosphate gets transformed into an L-1-phosphatidyl-glycerol through a phosphatidylglycerophosphatase. These 2 products combine to produce a cardiolipin and an ethanolamine. The L-1 phosphatidyl-glycerol can also interact with cardiolipin synthase resulting in a glycerol and a cardiolipin.

Pathway: Cardiolipin Biosynthesis CL(16:0/16:0/16:1(9Z)/14:0) (SMP0671119)